AGORA2 Helicobacter pylori GAMchJs114i: Tryptophan metabolism
Organism: Helicobacter pylori GAMchJs114i
12 reactions and 18 genes.
Reactions are grouped by the subsystem they have in other AGORA2 strains.

1. Acetyl Coenzyme A C-Acetyltransferase (ACACT1r), EC 2.3.1.9
   2 Acetyl-CoA <-> Acetoacetyl-CoA + CoA  (cytoplasm)
   Genes: HMPREF1432_RS07670 or HMPREF1432_RS07670 or WP_001973610.1

2. anthranilate synthase (ANS), EC 4.1.3.27
   chorismate + L-glutamine -> anthranilate + L-glutamate + H+ + Pyruvate  (cytoplasm)
   Genes: 1159060.3.1110_1.peg or 1159060.3.1111_2.peg

3. anthranilate phosphoribosyltransferase (ANPRT), EC 2.4.2.18
   anthranilate + 5-Phospho-alpha-D-ribose 1-diphosphate -> Diphosphate + N-(5-Phospho-D-ribosyl)anthranilate  (cytoplasm)
   Genes: 1159060.3.1112_5.peg

4. phosphoribosylanthranilate isomerase (PRAI), EC 5.3.1.24
   N-(5-Phospho-D-ribosyl)anthranilate <-> 1-(2-Carboxyphenylamino)-1-deoxy-D-ribulose 5-phosphate  (cytoplasm)
   Genes: 1159060.3.1113_9_6.peg

5. indole-3-glycerol-phosphate synthase (IGPS), EC 4.1.1.48
   1-(2-Carboxyphenylamino)-1-deoxy-D-ribulose 5-phosphate + H+ -> C-(3-Indolyl)-glycerol 3-phosphate + CO2 + H2O  (cytoplasm)
   Genes: 1159060.3.1113_9_6.peg

6. tryptophan synthase (indoleglycerol phosphate) (TRPS1), EC 4.2.1.20
   C-(3-Indolyl)-glycerol 3-phosphate + L-serine -> Glyceraldehyde 3-phosphate + H2O + L-tryptophan  (cytoplasm)
   Genes: 1159060.3.1114_11.peg or 1159060.3.1115_10.peg

7. (1S,2R)-1-C-(indol-3-yl)glycerol 3-phosphate (TRPS3r), EC 4.2.1.20
   C-(3-Indolyl)-glycerol 3-phosphate <-> Glyceraldehyde 3-phosphate + Indole  (cytoplasm)
   Genes: (HMPREF1432_RS02765 and HMPREF1432_RS02770) or HMPREF1432_RS04245

8. tryptophan synthase (indole) (TRPS2), EC 4.2.1.122, 4.2.1.20
   Indole + L-serine -> H2O + L-tryptophan  (cytoplasm)
   Genes: (HMPREF1432_RS02765 and HMPREF1432_RS02770) or HMPREF1432_RS04245

9. anthranilate synthase 2 (ANS2), EC 4.1.3.27
   chorismate + Ammonium -> anthranilate + H2O + H+ + Pyruvate  (cytoplasm)
   Genes: HMPREF1432_RS02745 and HMPREF1432_RS02750

10. 5-(2-Formylethyl)-4,6-dihydroxypicolinate: NADP+ Oxidoreductase (FEDHPNTOR)
   5-(beta-Formylethyl)-4,6-dihydroxypicolinate + H2O + NADP+ <-> 5-(beta-Carboxyethyl)-4,6-dihydroxypicolinate + 2 H+ + NADPH  (cytoplasm)
   Genes: WP_001974131.1 or HMPREF1432_RS09470

11. 5-(2-Formylethyl)-4,6-dihydroxypicolinate: NAD+ Oxidoreductase (FEDHPOR)
   5-(beta-Formylethyl)-4,6-dihydroxypicolinate + H2O + NAD+ <-> 5-(beta-Carboxyethyl)-4,6-dihydroxypicolinate + 2 H+ + NADH  (cytoplasm)
   Genes: WP_001974131.1 or HMPREF1432_RS09470

12. Catalase (HMR_4227), EC 1.11.1.6
   2 3-hydroxyanthranilate + 4 O2 -> Cinnavalininate + 2 Hydrogen peroxide + 4 H+ + 2 superoxide  (cytoplasm)
   Genes: WP_001973964.1 or HMPREF1432_RS05060 or HMPREF1432_RS08835

Genes: HMPREF1432_RS07670, WP_001973610.1, 1159060.3.1112_5.peg, 1159060.3.1110_1.peg, 1159060.3.1111_2.peg, HMPREF1432_RS02745, HMPREF1432_RS02750, WP_001974131.1, HMPREF1432_RS09470, WP_001973964.1, HMPREF1432_RS05060, HMPREF1432_RS08835, 1159060.3.1113_9_6.peg, 1159060.3.1114_11.peg, 1159060.3.1115_10.peg, HMPREF1432_RS02765, HMPREF1432_RS02770, HMPREF1432_RS04245